Cardiolipin Biosynthesis CL(16:1(9Z)/18:3(9Z,12Z,15Z)/20:3(8Z,11Z,14Z)/20:4(8Z,11Z,14Z,17Z)) (SMP0084311, PW085329)

Organism: Caenorhabditis elegans
Category: Metabolite Pathway / Metabolic

Reactions and transport:
1. NADH + Dihydroxyacetone phosphate + Hydrogen Ion => NAD + Glycerol 3-phosphate; enzyme: Glycerol-3-phosphate dehydrogenase [NAD(+)], cytoplasmic (gpdh-2)
2. Palmitoleyl-CoA + Glycerol 3-phosphate => Coenzyme A + LPA(16:1(9Z)/0:0); enzyme: Probable glycerol-3-phosphate acyltransferase, mitochondrial (acl-6)
3. LPA(16:1(9Z)/0:0) + alpha-Linolenoyl-CoA => Coenzyme A + PA(16:1(9Z)/18:3(9Z,12Z,15Z)); enzyme: Putative 1-acyl-sn-glycerol-3-phosphate acyltransferase acl-1 (acl-1)
4. Transport: PA(16:1(9Z)/18:3(9Z,12Z,15Z)) [Mitochondrial Outer Membrane] => PA(16:1(9Z)/18:3(9Z,12Z,15Z)) [Mitochondrial Inner Membrane]
5. PA(16:1(9Z)/18:3(9Z,12Z,15Z)) + Cytidine triphosphate => CDP-DG(16:1(9Z)/18:3(9Z,12Z,15Z)) + Pyrophosphate; enzyme: Phosphatidate cytidylyltransferase (cdgs-1); EC 2.7.7.41
6. CDP-DG(16:1(9Z)/18:3(9Z,12Z,15Z)) + Glycerol 3-phosphate => Cytidine monophosphate + PGP(16:1(9Z)/18:3(9Z,12Z,15Z)); enzyme: CDP-diacylglycerol--glycerol-3-phosphate 3-phosphatidyltransferase (pgs-1); EC 2.7.8.5
7. Water + PGP(16:1(9Z)/18:3(9Z,12Z,15Z)) => PG(16:1(9Z)/18:3(9Z,12Z,15Z)) + Phosphate; enzyme: Uncharacterized protein (F13D11.3)
8. CDP-DG(20:3(8Z,11Z,14Z)/20:4(8Z,11Z,14Z,17Z)) + PG(16:1(9Z)/18:3(9Z,12Z,15Z)) => Cytidine monophosphate + CL(16:1(9Z)/18:3(9Z,12Z,15Z)/20:3(8Z,11Z,14Z)/20:4(8Z,11Z,14Z,17Z)); enzyme: Probable cardiolipin synthase (CMP-forming) (crls-1)

Linked pathways:
Glycolysis via Dihydroxyacetone phosphate

Proteins:
Probable glycerol-3-phosphate dehydrogenase 2 (gpdh-2, P34517); Probable cardiolipin synthase (CMP-forming) (crls-1, O01916); Uncharacterized protein (F13D11.3, Q19388); CDP-diacylglycerol--glycerol-3-phosphate 3-phosphatidyltransferase (pgs-1, Q9BL79); Phosphatidate cytidylyltransferase (cdgs-1, P53439); Putative 1-acyl-sn-glycerol-3-phosphate acyltransferase acl-1 (acl-1, Q93841); Probable glycerol-3-phosphate acyltransferase, mitochondrial (acl-6, Q22949)

Metabolites:
CDP-DG(16:1(9Z)/18:3(9Z,12Z,15Z)); CDP-DG(20:3(8Z,11Z,14Z)/20:4(8Z,11Z,14Z,17Z)); CL(16:1(9Z)/18:3(9Z,12Z,15Z)/20:3(8Z,11Z,14Z)/20:4(8Z,11Z,14Z,17Z)); Coenzyme A; Cytidine monophosphate; Cytidine triphosphate; Dihydroxyacetone phosphate; Glycerol 3-phosphate; Hydrogen Ion; LPA(16:1(9Z)/0:0); NAD; NADH; PA(16:1(9Z)/18:3(9Z,12Z,15Z)); PG(16:1(9Z)/18:3(9Z,12Z,15Z)); PGP(16:1(9Z)/18:3(9Z,12Z,15Z)); Palmitoleyl-CoA; Phosphate; Pyrophosphate; Water; alpha-Linolenoyl-CoA

Description:
Cardiolipin (CL) is an important component of the inner mitochondrial membrane where it constitutes about 20% of the total lipid composition. It is essential for the optimal function of numerous enzymes that are involved in mitochondrial energy metabolism (Wikipedia). Cardiolipin biosynthesis occurs mainly in the mitochondria, but there also exists an alternative synthesis route for CDP-diacylglycerol that takes place in the endoplasmic reticulum. This second route may supplement this pathway. All membrane-localized enzymes are coloured dark green in the image. First, dihydroxyacetone phosphate (or glycerone phosphate) from glycolysis is used by the cytosolic enzyme glycerol-3-phosphate dehydrogenase [NAD(+)] to synthesize sn-glycerol 3-phosphate. Second, the mitochondrial outer membrane enzyme glycerol-3-phosphate acyltransferase esterifies an acyl-group to the sn-1 position of sn-glycerol 3-phosphate to form 1-acyl-sn-glycerol 3-phosphate (lysophosphatidic acid or LPA). Third, the enzyme 1-acyl-sn-glycerol-3-phosphate acyltransferase converts LPA into phosphatidic acid (PA or 1,2-diacyl-sn-glycerol 3-phosphate) by esterifying an acyl-group to the sn-2 position of the glycerol backbone. PA is then transferred to the inner mitochondrial membrane to continue cardiolipin synthesis. Fourth, magnesium-dependent phosphatidate cytidylyltransferase catalyzes the conversion of PA into CDP-diacylglycerol. Fifth, CDP-diacylglycerol--glycerol-3-phosphate 3-phosphatidyltransferase synthesizes phosphatidylglycerophosphate (PGP). Sixth, phosphatidylglycerophosphatase and protein-tyrosine phosphatase dephosphorylates PGP to form phosphatidylglycerol (PG). Last, cardiolipin synthase catalyzes the synthesis of cardiolipin by transferring a phosphatidyl group from a second CDP-diacylglycerol to PG.

References:
PMID 22409430, PMID 28978773, PMID 26121959, PMID 7906398, PMID 9851916, PMID 24449268